Drug metabolism - cytochrome P450 in Streptococcus mutans UA159
Subsystem of 210007.7 (emmamglass/PATHGENN), a genome-scale metabolic model of Streptococcus mutans UA159. It holds 4 reactions and 6 genes.
The model file names no subsystems; reactions are grouped by the subsystem or pathway that their identifiers have in BiGG, VMH, KEGG or MetaCyc, so a group may be only a fragment of its pathway.
Identifiers like gym:GYMC10_3212 are KEGG genes, often of other species, which seem to stand in for this genome's matching genes.

1. 2-phenyl-1,3-propanediol monocarbamate:NAD+ oxidoreductase (rxn11834_c), EC 1.1.1.1
   2-Phenyl-1,3-propanediol monocarbamate + NAD <-> 3-Carbamoyl-2-phenylpropionaldehyde + NADH + H+  (cytosol)
   Genes: gym:GYMC10_3212 or smu:SMU_1867c or smu:SMU_119 or aff:H3L97_04685

2. 4-hydroxy-5-phenyltetrahydro-1,3-oxazin-2-one:NAD+ oxidoreductase (rxn11838_c), EC 1.1.1.1
   4-Hydroxy-5-phenyltetrahydro-1,3-oxazin-2-one + NAD -> 5-Phenyl-1,3-oxazinane-2,4-dione + NADH + H+  (cytosol)
   Genes: gym:GYMC10_3212 or smu:SMU_1867c or smu:SMU_119 or aff:H3L97_04685

3. alcophosphamide:NAD+ oxidoreductase (rxn11809_c), EC 1.1.1.1
   Aldophosphamide + NADH + H+ <-> Alcophosphamide + NAD  (cytosol)
   Genes: gym:GYMC10_3212 or smu:SMU_1867c or smu:SMU_119 or aff:H3L97_04685

4. 4-Glutathionyl Cyclophosphamide Hydrolase (rxn11808_c), EC 2.5.1.18
   GSH + Aldophosphamide <-> 4-Glutathionyl cyclophosphamide + H2O  (cytosol)
   Genes: sjp:SJA_C1-19860 or sar:SAR0971